modelPP_Humantransferin (edkerk/pcSecYeastSpecies): Reactions with no subsystem (part 44 of 128)
Organism: Komagataella phaffii GS115
18083 reactions and 849 genes.

7647. PAS chr4 0743 M8 GLNG Golgi N linked glycosylation II sec Mnn2pB complex (PAS_chr4_0743_GLNG_Golgi_N_linked_glycosylation_II_sec_Mnn2pB_complex)
   0.4 GDP-D-mannose + PAS_chr4_0743_M8_GNG_G3 → 0.4 GDP + PAS_chr4_0743_M8_GNG_G4  (Golgi)

7648. PAS chr4 0743 M8 GLNG Golgi N linked glycosylation II sec Mnn2pC complex (PAS_chr4_0743_GLNG_Golgi_N_linked_glycosylation_II_sec_Mnn2pC_complex)
   0.4 GDP-D-mannose + PAS_chr4_0743_M8_GNG_G3 → 0.4 GDP + PAS_chr4_0743_M8_GNG_G4  (Golgi)

7649. PAS_chr4_0744 folding into m (PAS_chr4_0744_folding_m)
   PAS_chr4_0744_peptide → PAS_chr4_0744_folding  (mitochondrion)

7650. PAS_chr4_0744 Misfolding (PAS_chr4_0744_misfold_m)
   PAS_chr4_0744_folding → PAS_chr4_0744_misfolding  (mitochondrion)

7651. PAS_chr4_0744 Misfolding (PAS_chr4_0744_degradation_misfolding_m)
   PAS_chr4_0744_misfolding → PAS_chr4_0744_subunit  (mitochondrion)

7652. PAS_chr4_0777_degradation_misfolding_c
   PAS_chr4_0777_misfolding → PAS_chr4_0777_subunit  (cytoplasm)

7653. r_PAS_chr4_0777_subunit_degradation
   950 H2O + 950 ATP + PAS_chr4_0777_subunit → 950 H+ + 950 Phosphate + 28 L-Glutamine + 21 L-Glutamate + 950 ADP + 17 L-Methionine + 63 L-Serine + 44 L-Alanine + 30 L-Aspartate + 43 Glycine + 30 L-Asparagine + 25 L-Arginine + 25 L-Tryptophan + 47 L-Phenylalanine + 43 L-Lysine + 43 L-Tyrosine + 41 L-Threonine + 11 L-Cysteine + 80 L-Leucine + 23 L-Histidine + 55 L-Valine + 27 L-Proline + 36 L-Isoleucine  (cytoplasm)

7654. PAS chr4 0777 M8 GLNG Golgi N linked glycosylation I sec Och1p complex (PAS_chr4_0777_GLNG_Golgi_N_linked_glycosylation_I_sec_Och1p_complex)
   2 GDP-D-mannose + PAS_chr4_0777_M8 → 2 GDP + PAS_chr4_0777_M8_GNG_G1  (Golgi)

7655. PAS chr4 0777 M8 GLNG Golgi N linked glycosylation II sec MPOLI complex (PAS_chr4_0777_GLNG_Golgi_N_linked_glycosylation_II_sec_MPOLI_complex)
   3.6 GDP-D-mannose + PAS_chr4_0777_M8_GNG_G1 → 3.6 GDP + PAS_chr4_0777_M8_GNG_G2  (Golgi)

7656. PAS chr4 0777 M8 GLNG Golgi N linked glycosylation III sec MPoLII complex (PAS_chr4_0777_GLNG_Golgi_N_linked_glycosylation_III_sec_MPoLII_complex)
   12 GDP-D-mannose + PAS_chr4_0777_M8_GNG_G2 → 12 GDP + PAS_chr4_0777_M8_GNG_G3  (Golgi)

7657. PAS chr4 0777 M8 GLNG Golgi N linked glycosylation II sec Mnn2pA complex (PAS_chr4_0777_GLNG_Golgi_N_linked_glycosylation_II_sec_Mnn2pA_complex)
   0.4 GDP-D-mannose + PAS_chr4_0777_M8_GNG_G3 → 0.4 GDP + PAS_chr4_0777_M8_GNG_G4  (Golgi)

7658. PAS_chr4_0777_M8_GNG_G4 Mature (PAS_chr4_0777_Mature)
   PAS_chr4_0777_M8_GNG_G4 → PAS_chr4_0777_M8_GNG_G4_mature  (Golgi)

7659. PAS chr4 0777 M8 GLNG Golgi N linked glycosylation II sec Mnn2pB complex (PAS_chr4_0777_GLNG_Golgi_N_linked_glycosylation_II_sec_Mnn2pB_complex)
   0.4 GDP-D-mannose + PAS_chr4_0777_M8_GNG_G3 → 0.4 GDP + PAS_chr4_0777_M8_GNG_G4  (Golgi)

7660. PAS chr4 0777 M8 GLNG Golgi N linked glycosylation II sec Mnn2pC complex (PAS_chr4_0777_GLNG_Golgi_N_linked_glycosylation_II_sec_Mnn2pC_complex)
   0.4 GDP-D-mannose + PAS_chr4_0777_M8_GNG_G3 → 0.4 GDP + PAS_chr4_0777_M8_GNG_G4  (Golgi)

7661. PAS chr4 0780 ERAD misfold sec Kar2p complex (PAS_chr4_0780_misfold_ERAD_sec_Kar2p_complex)
   7 ATP + 7 H2O + PAS_chr4_0780 → 7 ADP + 7 Phosphate + 7 H+ + PAS_chr4_0780_misf  (endoplasmic reticulum)

7662. PAS_chr4_0780_ERAD2B
   PAS_chr4_0780_misf → PAS_chr4_0780_misf_G1  (endoplasmic reticulum)

7663. PAS_chr4_0780_ER no real function3 (PAS_chr4_0780_ERAD3B)
   PAS_chr4_0780_misf_G1 → PAS_chr4_0780_misf_G2  (endoplasmic reticulum)

7664. PAS_chr4_0780_ER no real function4 (PAS_chr4_0780_ERAD4B)
   PAS_chr4_0780_misf_G2 → PAS_chr4_0780_misf_G3  (endoplasmic reticulum)

7665. PAS chr4 0780 GPImisfoldII (PAS_chr4_0780_ERAD5B)
   PAS_chr4_0780_misf_G3 → PAS_chr4_0780_misf_G4  (endoplasmic reticulum)

7666. PAS chr4 0780 sec Ubc6p Ubc7p Hrd1p Hrd3p Der1p complex (PAS_chr4_0780_ERADM_sec_Ubc6p_Ubc7p_Hrd1p_Hrd3p_Der1p_complex)
   PAS_chr4_0780_misf_G4 → PAS_chr4_0780_misf_G5  (endoplasmic reticulum)

7667. PAS_chr4_0780_ERADM2_sec_Ubc6p_Ubc7p_Doa10p_complex
   PAS_chr4_0780_misf_G4 → PAS_chr4_0780_misf_G5  (endoplasmic reticulum)

7668. PAS_chr4_0780_cycle_accumulation
   PAS_chr4_0780_misf → PAS_chr4_0780_misf2  (endoplasmic reticulum)

7669. PAS chr4 0780 cycle accumulation sec acc kar2p complex (PAS_chr4_0780_cycle_accumulation_sec_acc_Kar2p_complex)
   70 ATP + 70 H2O + PAS_chr4_0780_misf2 → 70 ADP + 70 Phosphate + 70 H+ + PAS_chr4_0780_misfolding_acc  (endoplasmic reticulum)

7670. PAS chr4 0780 ERAD sec Dsk2p Rad23p Uba1p complex (PAS_chr4_0780_ERAD7C_sec_Dsk2p_Rad23p_Uba1p_complex)
   PAS_chr4_0780_misf_G6 → PAS_chr4_0780_misfolding  (cytoplasm)

7671. PAS_chr4_0780_degradation_misfolding_c
   PAS_chr4_0780_misfolding → PAS_chr4_0780_subunit  (cytoplasm)

7672. r_PAS_chr4_0780_subunit_degradation
   360 H2O + 360 ATP + PAS_chr4_0780_subunit → 360 H+ + 360 Phosphate + 6 L-Glutamine + 11 L-Glutamate + 360 ADP + 6 L-Methionine + 23 L-Serine + 16 L-Alanine + 13 L-Aspartate + 10 Glycine + 17 L-Asparagine + 12 L-Arginine + 7 L-Tryptophan + 18 L-Phenylalanine + 21 L-Lysine + 17 L-Tyrosine + 14 L-Threonine + 30 L-Leucine + 7 L-Histidine + 20 L-Valine + 13 L-Proline + 17 L-Isoleucine  (cytoplasm)

7673. PAS_chr4_0780_COPII_TransM_ERGL1B_sec_Sec12p_Sar1p_Sec23p_Sec24p_Bet1p_Bos1p_complex Pre budding complex forming for soluble proteins (PAS_chr4_0780_COPII_TransM_ERGL1B_sec_Sec12p_Sar1p_Sec23p_Sec24p_Bet1p_Bos1p_complex)
   H2O + GTP + PAS_chr4_0780 → Phosphate + H+ + GDP + PAS_chr4_0780_COP_coated  (endoplasmic reticulum)

7674. PAS_chr4_0780_COPII_TransM_ERGL1B_sec_Sec12p_Sar1p_Shl23p_Lst1p_Bet1p_Bos1p_complex Pre budding complex forming for soluble proteins (PAS_chr4_0780_COPII_TransM_ERGL1B_sec_Sec12p_Sar1p_Shl23p_Lst1p_Bet1p_Bos1p_complex)
   H2O + GTP + PAS_chr4_0780 → Phosphate + H+ + GDP + PAS_chr4_0780_COP_coated  (endoplasmic reticulum)

7675. PAS_chr4_0780 Mature (PAS_chr4_0780_Mature)
   PAS_chr4_0780 → PAS_chr4_0780_mature  (Golgi)

7676. PAS_chr4_0784_degradation_misfolding_c
   PAS_chr4_0784_misfolding → PAS_chr4_0784_subunit  (cytoplasm)

7677. r_PAS_chr4_0784_subunit_degradation
   423 H2O + 423 ATP + PAS_chr4_0784_subunit → 423 H+ + 423 Phosphate + 11 L-Glutamine + 14 L-Glutamate + 423 ADP + 6 L-Methionine + 25 L-Serine + 30 L-Alanine + 7 L-Aspartate + 38 Glycine + 11 L-Asparagine + 8 L-Arginine + 5 L-Tryptophan + 31 L-Phenylalanine + 11 L-Lysine + 17 L-Tyrosine + 21 L-Threonine + 3 L-Cysteine + 23 L-Leucine + 6 L-Histidine + 23 L-Valine + 17 L-Proline + 20 L-Isoleucine  (cytoplasm)

7678. PAS chr4 0784 M8 GLNG Golgi N linked glycosylation I sec Och1p complex (PAS_chr4_0784_GLNG_Golgi_N_linked_glycosylation_I_sec_Och1p_complex)
   GDP-D-mannose + PAS_chr4_0784_M8 → GDP + PAS_chr4_0784_M8_GNG_G1  (Golgi)

7679. PAS chr4 0784 M8 GLNG Golgi N linked glycosylation II sec MPOLI complex (PAS_chr4_0784_GLNG_Golgi_N_linked_glycosylation_II_sec_MPOLI_complex)
   1.8 GDP-D-mannose + PAS_chr4_0784_M8_GNG_G1 → 1.8 GDP + PAS_chr4_0784_M8_GNG_G2  (Golgi)

7680. PAS chr4 0784 M8 GLNG Golgi N linked glycosylation III sec MPoLII complex (PAS_chr4_0784_GLNG_Golgi_N_linked_glycosylation_III_sec_MPoLII_complex)
   6 GDP-D-mannose + PAS_chr4_0784_M8_GNG_G2 → 6 GDP + PAS_chr4_0784_M8_GNG_G3  (Golgi)

7681. PAS chr4 0784 M8 GLNG Golgi N linked glycosylation II sec Mnn2pA complex (PAS_chr4_0784_GLNG_Golgi_N_linked_glycosylation_II_sec_Mnn2pA_complex)
   0.2 GDP-D-mannose + PAS_chr4_0784_M8_GNG_G3 → 0.2 GDP + PAS_chr4_0784_M8_GNG_G4  (Golgi)

7682. PAS_chr4_0784_M8_GNG_G4 Mature (PAS_chr4_0784_Mature)
   PAS_chr4_0784_M8_GNG_G4 → PAS_chr4_0784_M8_GNG_G4_mature  (Golgi)

7683. PAS chr4 0784 M8 GLNG Golgi N linked glycosylation II sec Mnn2pB complex (PAS_chr4_0784_GLNG_Golgi_N_linked_glycosylation_II_sec_Mnn2pB_complex)
   0.2 GDP-D-mannose + PAS_chr4_0784_M8_GNG_G3 → 0.2 GDP + PAS_chr4_0784_M8_GNG_G4  (Golgi)

7684. PAS chr4 0784 M8 GLNG Golgi N linked glycosylation II sec Mnn2pC complex (PAS_chr4_0784_GLNG_Golgi_N_linked_glycosylation_II_sec_Mnn2pC_complex)
   0.2 GDP-D-mannose + PAS_chr4_0784_M8_GNG_G3 → 0.2 GDP + PAS_chr4_0784_M8_GNG_G4  (Golgi)

7685. PAS_chr4_0788 folding into m (PAS_chr4_0788_folding_m)
   PAS_chr4_0788_peptide → PAS_chr4_0788_folding  (mitochondrion)

7686. PAS_chr4_0788 Misfolding (PAS_chr4_0788_misfold_m)
   PAS_chr4_0788_folding → PAS_chr4_0788_misfolding  (mitochondrion)

7687. PAS_chr4_0788 Misfolding (PAS_chr4_0788_degradation_misfolding_m)
   PAS_chr4_0788_misfolding → PAS_chr4_0788_subunit  (mitochondrion)

7688. PAS_chr4_0795 folding into m (PAS_chr4_0795_folding_m)
   PAS_chr4_0795_peptide → PAS_chr4_0795_folding  (mitochondrion)

7689. PAS_chr4_0795 Misfolding (PAS_chr4_0795_misfold_m)
   PAS_chr4_0795_folding → PAS_chr4_0795_misfolding  (mitochondrion)

7690. PAS_chr4_0795 Misfolding (PAS_chr4_0795_degradation_misfolding_m)
   PAS_chr4_0795_misfolding → PAS_chr4_0795_subunit  (mitochondrion)

7691. PAS_chr4_0806_degradation_misfolding_c
   PAS_chr4_0806_misfolding → PAS_chr4_0806_subunit  (cytoplasm)

7692. r_PAS_chr4_0806_subunit_degradation
   860 H2O + 860 ATP + PAS_chr4_0806_subunit → 860 H+ + 860 Phosphate + 24 L-Glutamine + 53 L-Glutamate + 860 ADP + 10 L-Methionine + 53 L-Serine + 30 L-Alanine + 40 L-Aspartate + 39 Glycine + 39 L-Asparagine + 25 L-Arginine + 7 L-Tryptophan + 40 L-Phenylalanine + 40 L-Lysine + 28 L-Tyrosine + 48 L-Threonine + 6 L-Cysteine + 57 L-Leucine + 19 L-Histidine + 41 L-Valine + 31 L-Proline + 33 L-Isoleucine  (cytoplasm)

7693. PAS chr4 0806 M8 GLNG Golgi N linked glycosylation I sec Och1p complex (PAS_chr4_0806_GLNG_Golgi_N_linked_glycosylation_I_sec_Och1p_complex)
   2 GDP-D-mannose + PAS_chr4_0806_M8 → 2 GDP + PAS_chr4_0806_M8_GNG_G1  (Golgi)

7694. PAS chr4 0806 M8 GLNG Golgi N linked glycosylation II sec MPOLI complex (PAS_chr4_0806_GLNG_Golgi_N_linked_glycosylation_II_sec_MPOLI_complex)
   3.6 GDP-D-mannose + PAS_chr4_0806_M8_GNG_G1 → 3.6 GDP + PAS_chr4_0806_M8_GNG_G2  (Golgi)

7695. PAS chr4 0806 M8 GLNG Golgi N linked glycosylation III sec MPoLII complex (PAS_chr4_0806_GLNG_Golgi_N_linked_glycosylation_III_sec_MPoLII_complex)
   12 GDP-D-mannose + PAS_chr4_0806_M8_GNG_G2 → 12 GDP + PAS_chr4_0806_M8_GNG_G3  (Golgi)

7696. PAS chr4 0806 M8 GLNG Golgi N linked glycosylation II sec Mnn2pA complex (PAS_chr4_0806_GLNG_Golgi_N_linked_glycosylation_II_sec_Mnn2pA_complex)
   0.4 GDP-D-mannose + PAS_chr4_0806_M8_GNG_G3 → 0.4 GDP + PAS_chr4_0806_M8_GNG_G4  (Golgi)

7697. PAS_chr4_0806_M8_GNG_G4 Mature (PAS_chr4_0806_Mature)
   PAS_chr4_0806_M8_GNG_G4 → PAS_chr4_0806_M8_GNG_G4_mature  (Golgi)

7698. PAS chr4 0806 M8 GLNG Golgi N linked glycosylation II sec Mnn2pB complex (PAS_chr4_0806_GLNG_Golgi_N_linked_glycosylation_II_sec_Mnn2pB_complex)
   0.4 GDP-D-mannose + PAS_chr4_0806_M8_GNG_G3 → 0.4 GDP + PAS_chr4_0806_M8_GNG_G4  (Golgi)

7699. PAS chr4 0806 M8 GLNG Golgi N linked glycosylation II sec Mnn2pC complex (PAS_chr4_0806_GLNG_Golgi_N_linked_glycosylation_II_sec_Mnn2pC_complex)
   0.4 GDP-D-mannose + PAS_chr4_0806_M8_GNG_G3 → 0.4 GDP + PAS_chr4_0806_M8_GNG_G4  (Golgi)

7700. PAS_chr4_0819 folding into m (PAS_chr4_0819_folding_m)
   PAS_chr4_0819_peptide → PAS_chr4_0819_folding  (mitochondrion)

7701. PAS_chr4_0819 Misfolding (PAS_chr4_0819_misfold_m)
   PAS_chr4_0819_folding → PAS_chr4_0819_misfolding  (mitochondrion)

7702. PAS_chr4_0819 Misfolding (PAS_chr4_0819_degradation_misfolding_m)
   PAS_chr4_0819_misfolding → PAS_chr4_0819_subunit  (mitochondrion)

7703. PAS_chr4_0821 folding into p (PAS_chr4_0821_folding_p)
   PAS_chr4_0821_peptide → PAS_chr4_0821_folding  (peroxisome)

7704. PAS_chr4_0821 Misfolding (PAS_chr4_0821_misfold_p)
   PAS_chr4_0821_folding → PAS_chr4_0821_misfolding  (peroxisome)

7705. PAS_chr4_0821 Misfolding (PAS_chr4_0821_degradation_misfolding_p)
   PAS_chr4_0821_misfolding → PAS_chr4_0821_subunit  (peroxisome)

7706. PAS_chr4_0830_degradation_misfolding_c
   PAS_chr4_0830_misfolding → PAS_chr4_0830_subunit  (cytoplasm)

7707. r_PAS_chr4_0830_subunit_degradation
   574 H2O + 574 ATP + PAS_chr4_0830_subunit → 574 H+ + 574 Phosphate + 11 L-Glutamine + 27 L-Glutamate + 574 ADP + 13 L-Methionine + 31 L-Serine + 28 L-Alanine + 32 L-Aspartate + 27 Glycine + 23 L-Asparagine + 22 L-Arginine + 3 L-Tryptophan + 24 L-Phenylalanine + 27 L-Lysine + 16 L-Tyrosine + 19 L-Threonine + 4 L-Cysteine + 49 L-Leucine + 18 L-Histidine + 24 L-Valine + 17 L-Proline + 28 L-Isoleucine  (cytoplasm)

7708. PAS chr4 0830 OG M1 M8 GLNG Golgi N linked glycosylation I sec Och1p complex (PAS_chr4_0830_GLNG_Golgi_N_linked_glycosylation_I_sec_Och1p_complex)
   GDP-D-mannose + PAS_chr4_0830_OG_M1_M8 → GDP + PAS_chr4_0830_OG_M1_M8_GNG_G1  (Golgi)

7709. PAS chr4 0830 OG M1 M8 GLNG Golgi N linked glycosylation II sec MPOLI complex (PAS_chr4_0830_GLNG_Golgi_N_linked_glycosylation_II_sec_MPOLI_complex)
   1.8 GDP-D-mannose + PAS_chr4_0830_OG_M1_M8_GNG_G1 → 1.8 GDP + PAS_chr4_0830_OG_M1_M8_GNG_G2  (Golgi)

7710. PAS chr4 0830 OG M1 M8 GLNG Golgi N linked glycosylation III sec MPoLII complex (PAS_chr4_0830_GLNG_Golgi_N_linked_glycosylation_III_sec_MPoLII_complex)
   6 GDP-D-mannose + PAS_chr4_0830_OG_M1_M8_GNG_G2 → 6 GDP + PAS_chr4_0830_OG_M1_M8_GNG_G3  (Golgi)

7711. PAS chr4 0830 OG M1 M8 GLNG Golgi N linked glycosylation II sec Mnn2pA complex (PAS_chr4_0830_GLNG_Golgi_N_linked_glycosylation_II_sec_Mnn2pA_complex)
   0.2 GDP-D-mannose + PAS_chr4_0830_OG_M1_M8_GNG_G3 → 0.2 GDP + PAS_chr4_0830_OG_M1_M8_GNG_G4  (Golgi)

7712. PAS chr4 0830 OG M1 M8 GNG G4 GLOG Golgi O linked manosylation I sec KTR complex (PAS_chr4_0830_GLOG_Golgi_O_linked_manosylation_I_sec_KTR_complex)
   2 GDP-D-mannose + PAS_chr4_0830_OG_M1_M8_GNG_G4 → 2 GDP + PAS_chr4_0830_OG_M1_M8_GNG_G4_GOG_G1  (Golgi)

7713. PAS_chr4_0830_OG_M1_M8_GNG_G4_GOG_G1 Mature (PAS_chr4_0830_Mature)
   PAS_chr4_0830_OG_M1_M8_GNG_G4_GOG_G1 → PAS_chr4_0830_OG_M1_M8_GNG_G4_GOG_G1_mature  (Golgi)

7714. PAS chr4 0830 OG M1 M8 GLNG Golgi N linked glycosylation II sec Mnn2pB complex (PAS_chr4_0830_GLNG_Golgi_N_linked_glycosylation_II_sec_Mnn2pB_complex)
   0.2 GDP-D-mannose + PAS_chr4_0830_OG_M1_M8_GNG_G3 → 0.2 GDP + PAS_chr4_0830_OG_M1_M8_GNG_G4  (Golgi)

7715. PAS chr4 0830 OG M1 M8 GLNG Golgi N linked glycosylation II sec Mnn2pC complex (PAS_chr4_0830_GLNG_Golgi_N_linked_glycosylation_II_sec_Mnn2pC_complex)
   0.2 GDP-D-mannose + PAS_chr4_0830_OG_M1_M8_GNG_G3 → 0.2 GDP + PAS_chr4_0830_OG_M1_M8_GNG_G4  (Golgi)

7716. PAS chr4 0836 ERAD misfold sec Kar2p complex (PAS_chr4_0836_misfold_ERAD_sec_Kar2p_complex)
   16 ATP + 16 H2O + PAS_chr4_0836 → 16 ADP + 16 Phosphate + 16 H+ + PAS_chr4_0836_misf  (endoplasmic reticulum)

7717. PAS_chr4_0836_ERAD2B
   PAS_chr4_0836_misf → PAS_chr4_0836_misf_G1  (endoplasmic reticulum)

7718. PAS_chr4_0836_ER no real function3 (PAS_chr4_0836_ERAD3B)
   PAS_chr4_0836_misf_G1 → PAS_chr4_0836_misf_G2  (endoplasmic reticulum)

7719. PAS_chr4_0836_ER no real function4 (PAS_chr4_0836_ERAD4B)
   PAS_chr4_0836_misf_G2 → PAS_chr4_0836_misf_G3  (endoplasmic reticulum)

7720. PAS chr4 0836 GPImisfoldII (PAS_chr4_0836_ERAD5B)
   PAS_chr4_0836_misf_G3 → PAS_chr4_0836_misf_G4  (endoplasmic reticulum)

7721. PAS_chr4_0836_Survaliancecplx formation of misfoled protein_Yos9p_Hrd3p_Hrd1p_Usa1p_Der1p (PAS_chr4_0836_ERADL_sec_Ubc6p_Ubc7p_Yos9p_Hrd1p_Hrd3p_Der1p_Usa1p_complex)
   PAS_chr4_0836_misf_G4 → PAS_chr4_0836_misf_G5  (endoplasmic reticulum)

7722. PAS_chr4_0836_cycle_accumulation
   PAS_chr4_0836_misf → PAS_chr4_0836_misf2  (endoplasmic reticulum)

7723. PAS chr4 0836 cycle accumulation sec acc kar2p complex (PAS_chr4_0836_cycle_accumulation_sec_acc_Kar2p_complex)
   160 ATP + 160 H2O + PAS_chr4_0836_misf2 → 160 ADP + 160 Phosphate + 160 H+ + PAS_chr4_0836_misfolding_acc  (endoplasmic reticulum)

7724. PAS chr4 0836 ERAD sec Dsk2p Rad23p Uba1p complex (PAS_chr4_0836_ERAD7C_sec_Dsk2p_Rad23p_Uba1p_complex)
   PAS_chr4_0836_misf_G6 → PAS_chr4_0836_misfolding  (cytoplasm)

7725. PAS_chr4_0836_degradation_misfolding_c
   PAS_chr4_0836_misfolding → PAS_chr4_0836_subunit  (cytoplasm)

7726. r_PAS_chr4_0836_subunit_degradation
   811 H2O + 811 ATP + PAS_chr4_0836_subunit → 811 H+ + 811 Phosphate + 11 L-Glutamine + 34 L-Glutamate + 811 ADP + 18 L-Methionine + 54 L-Serine + 43 L-Alanine + 32 L-Aspartate + 50 Glycine + 17 L-Asparagine + 23 L-Arginine + 12 L-Tryptophan + 44 L-Phenylalanine + 25 L-Lysine + 16 L-Tyrosine + 38 L-Threonine + 5 L-Cysteine + 78 L-Leucine + 6 L-Histidine + 46 L-Valine + 37 L-Proline + 36 L-Isoleucine  (cytoplasm)

7727. PAS_chr4_0836_COPII_TransM_ERGL1B_sec_Sec12p_Sar1p_Sec23p_Sec24p_Bet1p_Bos1p_complex Pre budding complex forming for soluble proteins (PAS_chr4_0836_COPII_TransM_ERGL1B_sec_Sec12p_Sar1p_Sec23p_Sec24p_Bet1p_Bos1p_complex)
   H2O + GTP + PAS_chr4_0836 → Phosphate + H+ + GDP + PAS_chr4_0836_COP_coated  (endoplasmic reticulum)

7728. PAS_chr4_0836_COPII_TransM_ERGL1B_sec_Sec12p_Sar1p_Shl23p_Lst1p_Bet1p_Bos1p_complex Pre budding complex forming for soluble proteins (PAS_chr4_0836_COPII_TransM_ERGL1B_sec_Sec12p_Sar1p_Shl23p_Lst1p_Bet1p_Bos1p_complex)
   H2O + GTP + PAS_chr4_0836 → Phosphate + H+ + GDP + PAS_chr4_0836_COP_coated  (endoplasmic reticulum)

7729. PAS_chr4_0836 Mature (PAS_chr4_0836_Mature)
   PAS_chr4_0836 → PAS_chr4_0836_mature  (Golgi)

7730. PAS chr4 0840 ERAD misfold sec Kar2p complex (PAS_chr4_0840_misfold_ERAD_sec_Kar2p_complex)
   3 ATP + 3 H2O + PAS_chr4_0840 → 3 ADP + 3 Phosphate + 3 H+ + PAS_chr4_0840_misf  (endoplasmic reticulum)

7731. PAS_chr4_0840_ERAD2B
   PAS_chr4_0840_misf → PAS_chr4_0840_misf_G1  (endoplasmic reticulum)

7732. PAS_chr4_0840_ER no real function3 (PAS_chr4_0840_ERAD3B)
   PAS_chr4_0840_misf_G1 → PAS_chr4_0840_misf_G2  (endoplasmic reticulum)

7733. PAS_chr4_0840_ER no real function4 (PAS_chr4_0840_ERAD4B)
   PAS_chr4_0840_misf_G2 → PAS_chr4_0840_misf_G3  (endoplasmic reticulum)

7734. PAS chr4 0840 GPImisfoldII (PAS_chr4_0840_ERAD5B)
   PAS_chr4_0840_misf_G3 → PAS_chr4_0840_misf_G4  (endoplasmic reticulum)

7735. PAS_chr4_0840_Survaliancecplx formation of misfoled protein_Yos9p_Hrd3p_Hrd1p_Usa1p_Der1p (PAS_chr4_0840_ERADL_sec_Ubc6p_Ubc7p_Yos9p_Hrd1p_Hrd3p_Der1p_Usa1p_complex)
   PAS_chr4_0840_misf_G4 → PAS_chr4_0840_misf_G5  (endoplasmic reticulum)

7736. PAS_chr4_0840_cycle_accumulation
   PAS_chr4_0840_misf → PAS_chr4_0840_misf2  (endoplasmic reticulum)

7737. PAS chr4 0840 cycle accumulation sec acc kar2p complex (PAS_chr4_0840_cycle_accumulation_sec_acc_Kar2p_complex)
   30 ATP + 30 H2O + PAS_chr4_0840_misf2 → 30 ADP + 30 Phosphate + 30 H+ + PAS_chr4_0840_misfolding_acc  (endoplasmic reticulum)

7738. PAS chr4 0840 ERAD sec Dsk2p Rad23p Uba1p complex (PAS_chr4_0840_ERAD7C_sec_Dsk2p_Rad23p_Uba1p_complex)
   PAS_chr4_0840_misf_G6 → PAS_chr4_0840_misfolding  (cytoplasm)

7739. PAS_chr4_0840_degradation_misfolding_c
   PAS_chr4_0840_misfolding → PAS_chr4_0840_subunit  (cytoplasm)

7740. r_PAS_chr4_0840_subunit_degradation
   143 H2O + 143 ATP + PAS_chr4_0840_subunit → 143 H+ + 143 Phosphate + 5 L-Glutamine + 7 L-Glutamate + 143 ADP + 2 L-Methionine + 10 L-Serine + 7 L-Alanine + 5 L-Aspartate + 7 Glycine + 7 L-Asparagine + 3 L-Arginine + 5 L-Phenylalanine + 10 L-Lysine + 2 L-Tyrosine + 8 L-Threonine + 2 L-Cysteine + 14 L-Leucine + 2 L-Histidine + 9 L-Valine + 3 L-Proline + 3 L-Isoleucine  (cytoplasm)

7741. PAS_chr4_0840_s_COPII_normal_ERGL1A_sec_Sec12p_Sar1p_Sec23p_Sec24p_Erv29p_Bet1p_Bos1p_complex Pre budding complex forming for soluble proteins (PAS_chr4_0840_COPII_normal_ERGL1A_sec_Sec12p_Sar1p_Sec23p_Sec24p_Erv29p_Bet1p_Bos1p_complex)
   H2O + GTP + PAS_chr4_0840 → Phosphate + H+ + GDP + PAS_chr4_0840_COP_coated  (endoplasmic reticulum)

7742. PAS_chr4_0840_s_COPII_normal_ERGL1A_sec_Sec12p_Sar1p_Shl23p_Lst1p_Erv29p_Bet1p_Bos1p_complex Pre budding complex forming for soluble proteins (PAS_chr4_0840_COPII_normal_ERGL1A_sec_Sec12p_Sar1p_Shl23p_Lst1p_Erv29p_Bet1p_Bos1p_complex)
   H2O + GTP + PAS_chr4_0840 → Phosphate + H+ + GDP + PAS_chr4_0840_COP_coated  (endoplasmic reticulum)

7743. PAS_chr4_0840 Mature (PAS_chr4_0840_Mature)
   PAS_chr4_0840 → PAS_chr4_0840_mature  (Golgi)

7744. PAS_chr4_0840_mature_GLER3_final demand (PAS_chr4_0840_GLER3_Final_demand)
   PAS_chr4_0840_mature → PAS_chr4_0840_folding  (endoplasmic reticulum)

7745. PAS_chr4_0866 folding into vm (PAS_chr4_0866_folding_vm)
   PAS_chr4_0866_peptide → PAS_chr4_0866_folding  (vacuolar membrane)

7746. PAS_chr4_0866 Misfolding (PAS_chr4_0866_misfold_vm)
   PAS_chr4_0866_folding → PAS_chr4_0866_misfolding  (vacuolar membrane)

7747. PAS_chr4_0866 Misfolding (PAS_chr4_0866_degradation_misfolding_vm)
   PAS_chr4_0866_misfolding → PAS_chr4_0866_subunit  (vacuolar membrane)

7748. PAS chr4 0874 ERAD misfold sec Kar2p complex (PAS_chr4_0874_misfold_ERAD_sec_Kar2p_complex)
   5 ATP + 5 H2O + PAS_chr4_0874 → 5 ADP + 5 Phosphate + 5 H+ + PAS_chr4_0874_misf  (endoplasmic reticulum)

7749. PAS_chr4_0874_ERAD2B
   PAS_chr4_0874_misf → PAS_chr4_0874_misf_G1  (endoplasmic reticulum)

7750. PAS_chr4_0874_ER no real function3 (PAS_chr4_0874_ERAD3B)
   PAS_chr4_0874_misf_G1 → PAS_chr4_0874_misf_G2  (endoplasmic reticulum)

7751. PAS_chr4_0874_ER no real function4 (PAS_chr4_0874_ERAD4B)
   PAS_chr4_0874_misf_G2 → PAS_chr4_0874_misf_G3  (endoplasmic reticulum)

7752. PAS chr4 0874 GPImisfoldII (PAS_chr4_0874_ERAD5B)
   PAS_chr4_0874_misf_G3 → PAS_chr4_0874_misf_G4  (endoplasmic reticulum)

7753. PAS chr4 0874 sec Ubc6p Ubc7p Hrd1p Hrd3p Der1p complex (PAS_chr4_0874_ERADM_sec_Ubc6p_Ubc7p_Hrd1p_Hrd3p_Der1p_complex)
   PAS_chr4_0874_misf_G4 → PAS_chr4_0874_misf_G5  (endoplasmic reticulum)

7754. PAS_chr4_0874_ERADM2_sec_Ubc6p_Ubc7p_Doa10p_complex
   PAS_chr4_0874_misf_G4 → PAS_chr4_0874_misf_G5  (endoplasmic reticulum)

7755. PAS_chr4_0874_cycle_accumulation
   PAS_chr4_0874_misf → PAS_chr4_0874_misf2  (endoplasmic reticulum)

7756. PAS chr4 0874 cycle accumulation sec acc kar2p complex (PAS_chr4_0874_cycle_accumulation_sec_acc_Kar2p_complex)
   50 ATP + 50 H2O + PAS_chr4_0874_misf2 → 50 ADP + 50 Phosphate + 50 H+ + PAS_chr4_0874_misfolding_acc  (endoplasmic reticulum)

7757. PAS chr4 0874 ERAD sec Dsk2p Rad23p Uba1p complex (PAS_chr4_0874_ERAD7C_sec_Dsk2p_Rad23p_Uba1p_complex)
   PAS_chr4_0874_misf_G6 → PAS_chr4_0874_misfolding  (cytoplasm)

7758. PAS_chr4_0874_degradation_misfolding_c
   PAS_chr4_0874_misfolding → PAS_chr4_0874_subunit  (cytoplasm)

7759. r_PAS_chr4_0874_subunit_degradation
   208 H2O + 208 ATP + PAS_chr4_0874_subunit → 208 H+ + 208 Phosphate + 7 L-Glutamine + 6 L-Glutamate + 208 ADP + 3 L-Methionine + 15 L-Serine + 9 L-Alanine + 9 L-Aspartate + 9 Glycine + 8 L-Asparagine + 5 L-Arginine + 4 L-Tryptophan + 9 L-Phenylalanine + 12 L-Lysine + 7 L-Tyrosine + 11 L-Threonine + L-Cysteine + 13 L-Leucine + L-Histidine + 17 L-Valine + 6 L-Proline + 9 L-Isoleucine  (cytoplasm)

7760. PAS_chr4_0874_COPII_TransM_ERGL1B_sec_Sec12p_Sar1p_Sec23p_Sec24p_Bet1p_Bos1p_complex Pre budding complex forming for soluble proteins (PAS_chr4_0874_COPII_TransM_ERGL1B_sec_Sec12p_Sar1p_Sec23p_Sec24p_Bet1p_Bos1p_complex)
   H2O + GTP + PAS_chr4_0874 → Phosphate + H+ + GDP + PAS_chr4_0874_COP_coated  (endoplasmic reticulum)

7761. PAS_chr4_0874_COPII_TransM_ERGL1B_sec_Sec12p_Sar1p_Shl23p_Lst1p_Bet1p_Bos1p_complex Pre budding complex forming for soluble proteins (PAS_chr4_0874_COPII_TransM_ERGL1B_sec_Sec12p_Sar1p_Shl23p_Lst1p_Bet1p_Bos1p_complex)
   H2O + GTP + PAS_chr4_0874 → Phosphate + H+ + GDP + PAS_chr4_0874_COP_coated  (endoplasmic reticulum)

7762. PAS_chr4_0874 Mature (PAS_chr4_0874_Mature)
   PAS_chr4_0874 → PAS_chr4_0874_mature  (Golgi)

7763. PAS_chr4_0877_degradation_misfolding_c
   PAS_chr4_0877_misfolding → PAS_chr4_0877_subunit  (cytoplasm)

7764. r_PAS_chr4_0877_subunit_degradation
   369 H2O + 369 ATP + PAS_chr4_0877_subunit → 369 H+ + 369 Phosphate + 9 L-Glutamine + 8 L-Glutamate + 369 ADP + 10 L-Methionine + 23 L-Serine + 29 L-Alanine + 8 L-Aspartate + 23 Glycine + 11 L-Asparagine + 18 L-Arginine + 4 L-Tryptophan + 14 L-Phenylalanine + 13 L-Lysine + 7 L-Tyrosine + 22 L-Threonine + 3 L-Cysteine + 35 L-Leucine + 5 L-Histidine + 16 L-Valine + 12 L-Proline + 15 L-Isoleucine  (cytoplasm)

7765. PAS chr4 0877 M8 GLNG Golgi N linked glycosylation I sec Och1p complex (PAS_chr4_0877_GLNG_Golgi_N_linked_glycosylation_I_sec_Och1p_complex)
   GDP-D-mannose + PAS_chr4_0877_M8 → GDP + PAS_chr4_0877_M8_GNG_G1  (Golgi)

7766. PAS chr4 0877 M8 GLNG Golgi N linked glycosylation II sec MPOLI complex (PAS_chr4_0877_GLNG_Golgi_N_linked_glycosylation_II_sec_MPOLI_complex)
   1.8 GDP-D-mannose + PAS_chr4_0877_M8_GNG_G1 → 1.8 GDP + PAS_chr4_0877_M8_GNG_G2  (Golgi)

7767. PAS chr4 0877 M8 GLNG Golgi N linked glycosylation III sec MPoLII complex (PAS_chr4_0877_GLNG_Golgi_N_linked_glycosylation_III_sec_MPoLII_complex)
   6 GDP-D-mannose + PAS_chr4_0877_M8_GNG_G2 → 6 GDP + PAS_chr4_0877_M8_GNG_G3  (Golgi)

7768. PAS chr4 0877 M8 GLNG Golgi N linked glycosylation II sec Mnn2pA complex (PAS_chr4_0877_GLNG_Golgi_N_linked_glycosylation_II_sec_Mnn2pA_complex)
   0.2 GDP-D-mannose + PAS_chr4_0877_M8_GNG_G3 → 0.2 GDP + PAS_chr4_0877_M8_GNG_G4  (Golgi)

7769. PAS_chr4_0877_M8_GNG_G4 Mature (PAS_chr4_0877_Mature)
   PAS_chr4_0877_M8_GNG_G4 → PAS_chr4_0877_M8_GNG_G4_mature  (Golgi)

7770. PAS chr4 0877 M8 GLNG Golgi N linked glycosylation II sec Mnn2pB complex (PAS_chr4_0877_GLNG_Golgi_N_linked_glycosylation_II_sec_Mnn2pB_complex)
   0.2 GDP-D-mannose + PAS_chr4_0877_M8_GNG_G3 → 0.2 GDP + PAS_chr4_0877_M8_GNG_G4  (Golgi)

7771. PAS chr4 0877 M8 GLNG Golgi N linked glycosylation II sec Mnn2pC complex (PAS_chr4_0877_GLNG_Golgi_N_linked_glycosylation_II_sec_Mnn2pC_complex)
   0.2 GDP-D-mannose + PAS_chr4_0877_M8_GNG_G3 → 0.2 GDP + PAS_chr4_0877_M8_GNG_G4  (Golgi)

7772. PAS_chr4_0892 folding into m (PAS_chr4_0892_folding_m)
   PAS_chr4_0892_peptide → PAS_chr4_0892_folding  (mitochondrion)

7773. PAS_chr4_0892 Misfolding (PAS_chr4_0892_misfold_m)
   PAS_chr4_0892_folding → PAS_chr4_0892_misfolding  (mitochondrion)

7774. PAS_chr4_0892 Misfolding (PAS_chr4_0892_degradation_misfolding_m)
   PAS_chr4_0892_misfolding → PAS_chr4_0892_subunit  (mitochondrion)

7775. PAS_chr4_0906 folding into n (PAS_chr4_0906_folding_n)
   PAS_chr4_0906_peptide → PAS_chr4_0906_folding  (nucleus)

7776. PAS_chr4_0906 Misfolding (PAS_chr4_0906_misfold_n)
   PAS_chr4_0906_folding → PAS_chr4_0906_misfolding  (nucleus)

7777. PAS_chr4_0906 Misfolding (PAS_chr4_0906_degradation_misfolding_n)
   PAS_chr4_0906_misfolding → PAS_chr4_0906_subunit  (nucleus)

7778. PAS chr4 0953 GPI G6 ERAD sec Dsk2p Rad23p Uba1p complex (PAS_chr4_0953_ERAD7C_sec_Dsk2p_Rad23p_Uba1p_complex)
   PAS_chr4_0953_GPI_G6_misf_G6 → PAS_chr4_0953_misfolding  (cytoplasm)

7779. PAS_chr4_0953_degradation_misfolding_c
   PAS_chr4_0953_misfolding → PAS_chr4_0953_subunit  (cytoplasm)

7780. r_PAS_chr4_0953_subunit_degradation
   135 H2O + 135 ATP + PAS_chr4_0953_subunit → 135 H+ + 135 Phosphate + L-Glutamine + 10 L-Glutamate + 135 ADP + L-Methionine + 9 L-Serine + 12 L-Alanine + 8 L-Aspartate + 10 Glycine + 4 L-Asparagine + L-Arginine + L-Tryptophan + 3 L-Phenylalanine + 3 L-Lysine + 5 L-Tyrosine + 3 L-Threonine + 2 L-Cysteine + 10 L-Leucine + 3 L-Histidine + 10 L-Valine + 3 L-Proline + 6 L-Isoleucine  (cytoplasm)

7781. PAS_chr4_0953_GPI_G6 Mature (PAS_chr4_0953_Mature)
   PAS_chr4_0953_GPI_G6 → PAS_chr4_0953_GPI_G6_mature  (Golgi)

7782. PAS_chr4_0960 folding into m (PAS_chr4_0960_folding_m)
   PAS_chr4_0960_peptide → PAS_chr4_0960_folding  (mitochondrion)

7783. PAS_chr4_0960 Misfolding (PAS_chr4_0960_misfold_m)
   PAS_chr4_0960_folding → PAS_chr4_0960_misfolding  (mitochondrion)

7784. PAS_chr4_0960 Misfolding (PAS_chr4_0960_degradation_misfolding_m)
   PAS_chr4_0960_misfolding → PAS_chr4_0960_subunit  (mitochondrion)

7785. PAS_chr4_0994_degradation_misfolding_c
   PAS_chr4_0994_misfolding → PAS_chr4_0994_subunit  (cytoplasm)

7786. r_PAS_chr4_0994_subunit_degradation
   720 H2O + 720 ATP + PAS_chr4_0994_subunit → 720 H+ + 720 Phosphate + 19 L-Glutamine + 42 L-Glutamate + 720 ADP + 13 L-Methionine + 44 L-Serine + 29 L-Alanine + 33 L-Aspartate + 43 Glycine + 21 L-Asparagine + 28 L-Arginine + 6 L-Tryptophan + 15 L-Phenylalanine + 30 L-Lysine + 17 L-Tyrosine + 28 L-Threonine + 9 L-Cysteine + 59 L-Leucine + 20 L-Histidine + 44 L-Valine + 21 L-Proline + 34 L-Isoleucine  (cytoplasm)

7787. PAS chr4 0994 M8 GLNG Golgi N linked glycosylation I sec Och1p complex (PAS_chr4_0994_GLNG_Golgi_N_linked_glycosylation_I_sec_Och1p_complex)
   2 GDP-D-mannose + PAS_chr4_0994_M8 → 2 GDP + PAS_chr4_0994_M8_GNG_G1  (Golgi)

7788. PAS chr4 0994 M8 GLNG Golgi N linked glycosylation II sec MPOLI complex (PAS_chr4_0994_GLNG_Golgi_N_linked_glycosylation_II_sec_MPOLI_complex)
   3.6 GDP-D-mannose + PAS_chr4_0994_M8_GNG_G1 → 3.6 GDP + PAS_chr4_0994_M8_GNG_G2  (Golgi)

7789. PAS chr4 0994 M8 GLNG Golgi N linked glycosylation III sec MPoLII complex (PAS_chr4_0994_GLNG_Golgi_N_linked_glycosylation_III_sec_MPoLII_complex)
   12 GDP-D-mannose + PAS_chr4_0994_M8_GNG_G2 → 12 GDP + PAS_chr4_0994_M8_GNG_G3  (Golgi)

7790. PAS chr4 0994 M8 GLNG Golgi N linked glycosylation II sec Mnn2pA complex (PAS_chr4_0994_GLNG_Golgi_N_linked_glycosylation_II_sec_Mnn2pA_complex)
   0.4 GDP-D-mannose + PAS_chr4_0994_M8_GNG_G3 → 0.4 GDP + PAS_chr4_0994_M8_GNG_G4  (Golgi)

7791. PAS_chr4_0994_M8_GNG_G4 Mature (PAS_chr4_0994_Mature)
   PAS_chr4_0994_M8_GNG_G4 → PAS_chr4_0994_M8_GNG_G4_mature  (Golgi)

7792. PAS chr4 0994 M8 GLNG Golgi N linked glycosylation II sec Mnn2pB complex (PAS_chr4_0994_GLNG_Golgi_N_linked_glycosylation_II_sec_Mnn2pB_complex)
   0.4 GDP-D-mannose + PAS_chr4_0994_M8_GNG_G3 → 0.4 GDP + PAS_chr4_0994_M8_GNG_G4  (Golgi)

7793. PAS chr4 0994 M8 GLNG Golgi N linked glycosylation II sec Mnn2pC complex (PAS_chr4_0994_GLNG_Golgi_N_linked_glycosylation_II_sec_Mnn2pC_complex)
   0.4 GDP-D-mannose + PAS_chr4_0994_M8_GNG_G3 → 0.4 GDP + PAS_chr4_0994_M8_GNG_G4  (Golgi)

7794. r_PAS_FragB_0009_subunit_degradation
   227 H2O + 227 ATP + PAS_FragB_0009_subunit → 227 H+ + 227 Phosphate + 4 L-Glutamine + 13 L-Glutamate + 227 ADP + 3 L-Methionine + 16 L-Serine + 20 L-Alanine + 14 L-Aspartate + 10 Glycine + 6 L-Asparagine + 7 L-Arginine + 2 L-Tryptophan + 7 L-Phenylalanine + 6 L-Lysine + 4 L-Tyrosine + 9 L-Threonine + 16 L-Leucine + 2 L-Histidine + 17 L-Valine + 11 L-Proline + 9 L-Isoleucine  (cytoplasm)

7795. r_PAS_FragB_0019_subunit_degradation
   529 H2O + 529 ATP + PAS_FragB_0019_subunit → 529 H+ + 529 Phosphate + 13 L-Glutamine + 34 L-Glutamate + 529 ADP + 10 L-Methionine + 19 L-Serine + 29 L-Alanine + 29 L-Aspartate + 24 Glycine + 11 L-Asparagine + 25 L-Arginine + 6 L-Tryptophan + 16 L-Phenylalanine + 37 L-Lysine + 15 L-Tyrosine + 19 L-Threonine + 6 L-Cysteine + 40 L-Leucine + 8 L-Histidine + 26 L-Valine + 18 L-Proline + 23 L-Isoleucine  (cytoplasm)

7796. r_PAS_FragB_0040_SP_degradation
   27 H2O + 27 ATP + PAS_FragB_0040_sp → 27 H+ + 27 Phosphate + 2 L-Glutamate + 27 ADP + L-Methionine + L-Serine + L-Asparagine + 2 L-Tyrosine + 7 L-Threonine + 3 L-Leucine + L-Valine + L-Proline + 2 L-Isoleucine  (cytoplasm)

7797. r_PAS_FragB_0042_subunit_degradation
   208 H2O + 208 ATP + PAS_FragB_0042_subunit → 208 H+ + 208 Phosphate + 4 L-Glutamine + 10 L-Glutamate + 208 ADP + 7 L-Methionine + 7 L-Serine + 9 L-Alanine + 14 L-Aspartate + 12 Glycine + 7 L-Asparagine + 8 L-Arginine + 9 L-Phenylalanine + 9 L-Lysine + 3 L-Tyrosine + 9 L-Threonine + 5 L-Cysteine + 16 L-Leucine + 6 L-Histidine + 7 L-Valine + 10 L-Proline + 9 L-Isoleucine  (cytoplasm)

7798. r_PAS_FragB_0053_subunit_degradation
   1320 H2O + 1320 ATP + PAS_FragB_0053_subunit → 1320 H+ + 1320 Phosphate + 31 L-Glutamine + 61 L-Glutamate + 1320 ADP + 23 L-Methionine + 87 L-Serine + 81 L-Alanine + 51 L-Aspartate + 65 Glycine + 46 L-Asparagine + 40 L-Arginine + 6 L-Tryptophan + 40 L-Phenylalanine + 60 L-Lysine + 34 L-Tyrosine + 69 L-Threonine + 10 L-Cysteine + 103 L-Leucine + 28 L-Histidine + 62 L-Valine + 52 L-Proline + 68 L-Isoleucine  (cytoplasm)

7799. r_PAS_c034_0025_SP_degradation
   27 H2O + 27 ATP + PAS_c034_0025_sp → 27 H+ + 27 Phosphate + L-Glutamine + L-Glutamate + 27 ADP + L-Methionine + 2 L-Serine + L-Aspartate + 3 Glycine + L-Tryptophan + L-Phenylalanine + L-Lysine + 2 L-Tyrosine + L-Leucine + L-Histidine + 2 L-Valine + 2 L-Proline + L-Isoleucine  (cytoplasm)

7800. r_PAS_c034_0037_SP_degradation
   27 H2O + 27 ATP + PAS_c034_0037_sp → 27 H+ + 27 Phosphate + 2 L-Glutamine + 27 ADP + L-Methionine + 3 L-Serine + L-Alanine + L-Asparagine + L-Arginine + L-Tryptophan + 2 L-Phenylalanine + 2 L-Lysine + L-Tyrosine + L-Cysteine + 2 L-Leucine + 3 L-Isoleucine  (cytoplasm)

7801. r_PAS_c121_0002_SP_degradation
   27 H2O + 27 ATP + PAS_c121_0002_sp → 27 H+ + 27 Phosphate + L-Glutamate + 27 ADP + L-Methionine + 2 L-Alanine + 2 L-Aspartate + 3 Glycine + L-Asparagine + L-Arginine + L-Phenylalanine + 2 L-Leucine + L-Histidine + 3 L-Valine + L-Proline + 2 L-Isoleucine  (cytoplasm)

7802. r_PAS_chr1-1_0009_SP_degradation
   24 H2O + 24 ATP + PAS_chr1-1_0009_sp → 24 H+ + 24 Phosphate + L-Glutamine + 24 ADP + 2 L-Methionine + L-Serine + 2 L-Alanine + Glycine + L-Asparagine + L-Arginine + L-Tryptophan + L-Phenylalanine + 5 L-Leucine + 3 L-Isoleucine  (cytoplasm)

7803. r_PAS_chr1-1_0013_SP_degradation
   27 H2O + 27 ATP + PAS_chr1-1_0013_sp → 27 H+ + 27 Phosphate + 3 L-Glutamate + 27 ADP + L-Methionine + L-Serine + L-Alanine + 2 Glycine + L-Asparagine + 3 L-Arginine + L-Tyrosine + 4 L-Valine + 4 L-Isoleucine  (cytoplasm)

7804. r_PAS_chr1-1_0028_SP_degradation
   27 H2O + 27 ATP + PAS_chr1-1_0028_sp → 27 H+ + 27 Phosphate + L-Glutamine + 27 ADP + 2 L-Methionine + L-Serine + L-Alanine + L-Asparagine + 3 L-Arginine + L-Lysine + 2 L-Tyrosine + L-Threonine + 2 L-Leucine + L-Histidine + L-Valine + L-Proline + 3 L-Isoleucine  (cytoplasm)

7805. r_PAS_chr1-1_0044_SP_degradation
   27 H2O + 27 ATP + PAS_chr1-1_0044_sp → 27 H+ + 27 Phosphate + 27 ADP + L-Methionine + 2 L-Serine + 2 L-Alanine + Glycine + L-Tryptophan + L-Phenylalanine + L-Lysine + L-Tyrosine + 6 L-Leucine + 2 L-Valine + 3 L-Isoleucine  (cytoplasm)

7806. r_PAS_chr1-1_0047_subunit_degradation
   702 H2O + 702 ATP + PAS_chr1-1_0047_subunit → 702 H+ + 702 Phosphate + 20 L-Glutamine + 47 L-Glutamate + 702 ADP + 11 L-Methionine + 39 L-Serine + 27 L-Alanine + 22 L-Aspartate + 24 Glycine + 29 L-Asparagine + 27 L-Arginine + 3 L-Tryptophan + 33 L-Phenylalanine + 40 L-Lysine + 18 L-Tyrosine + 35 L-Threonine + 3 L-Cysteine + 54 L-Leucine + 13 L-Histidine + 29 L-Valine + 27 L-Proline + 40 L-Isoleucine  (cytoplasm)

7807. r_PAS_chr1-1_0050_subunit_degradation
   614 H2O + 614 ATP + PAS_chr1-1_0050_subunit → 614 H+ + 614 Phosphate + 13 L-Glutamine + 36 L-Glutamate + 614 ADP + 7 L-Methionine + 44 L-Serine + 56 L-Alanine + 21 L-Aspartate + 28 Glycine + 16 L-Asparagine + 17 L-Arginine + 3 L-Tryptophan + 14 L-Phenylalanine + 39 L-Lysine + 9 L-Tyrosine + 30 L-Threonine + L-Cysteine + 35 L-Leucine + 4 L-Histidine + 32 L-Valine + 35 L-Proline + 34 L-Isoleucine  (cytoplasm)

7808. r_PAS_chr1-1_0063_SP_degradation
   27 H2O + 27 ATP + PAS_chr1-1_0063_sp → 27 H+ + 27 Phosphate + 2 L-Glutamine + L-Glutamate + 27 ADP + L-Methionine + 4 L-Serine + L-Aspartate + 3 Glycine + L-Asparagine + L-Arginine + L-Tyrosine + L-Leucine + 3 L-Valine + 2 L-Isoleucine  (cytoplasm)

7809. r_PAS_chr1-1_0069_SP_degradation
   27 H2O + 27 ATP + PAS_chr1-1_0069_sp → 27 H+ + 27 Phosphate + L-Glutamine + L-Glutamate + 27 ADP + L-Methionine + 2 L-Serine + 3 L-Aspartate + L-Arginine + 2 L-Phenylalanine + 5 L-Leucine + L-Histidine + L-Valine + 2 L-Proline + L-Isoleucine  (cytoplasm)

7810. r_PAS_chr1-1_0081_SP_degradation
   27 H2O + 27 ATP + PAS_chr1-1_0081_sp → 27 H+ + 27 Phosphate + L-Glutamine + L-Glutamate + 27 ADP + L-Methionine + 4 L-Serine + 2 L-Alanine + 2 Glycine + L-Arginine + 2 L-Phenylalanine + 2 L-Lysine + L-Histidine + 2 L-Valine + L-Proline + L-Isoleucine  (cytoplasm)

7811. r_PAS_chr1-1_0103_SP_degradation
   26 H2O + 26 ATP + PAS_chr1-1_0103_sp → 26 H+ + 26 Phosphate + 2 L-Glutamine + 26 ADP + L-Methionine + 2 L-Serine + L-Alanine + L-Phenylalanine + L-Lysine + L-Tyrosine + 3 L-Threonine + 3 L-Leucine + L-Valine + 4 L-Isoleucine  (cytoplasm)

7812. r_PAS_chr1-1_0124_subunit_degradation
   119 H2O + 119 ATP + PAS_chr1-1_0124_subunit → 119 H+ + 119 Phosphate + 5 L-Glutamine + 6 L-Glutamate + 119 ADP + 3 L-Methionine + 8 L-Serine + 4 L-Alanine + 8 L-Aspartate + 3 Glycine + 7 L-Asparagine + 6 L-Arginine + L-Tryptophan + 2 L-Phenylalanine + 6 L-Lysine + 5 L-Tyrosine + L-Threonine + 3 L-Cysteine + 8 L-Leucine + 4 L-Histidine + 5 L-Valine + 4 L-Proline + 4 L-Isoleucine  (cytoplasm)

7813. r_PAS_chr1-1_0127_SP_degradation
   23 H2O + 23 ATP + PAS_chr1-1_0127_sp → 23 H+ + 23 Phosphate + 23 ADP + L-Methionine + 4 L-Serine + L-Alanine + 3 L-Phenylalanine + L-Lysine + L-Threonine + 3 L-Leucine + L-Histidine + 2 L-Valine + L-Isoleucine  (cytoplasm)

7814. r_PAS_chr1-1_0129_subunit_degradation
   521 H2O + 521 ATP + PAS_chr1-1_0129_subunit → 521 H+ + 521 Phosphate + 15 L-Glutamine + 23 L-Glutamate + 521 ADP + 6 L-Methionine + 27 L-Serine + 16 L-Alanine + 28 L-Aspartate + 19 Glycine + 26 L-Asparagine + 15 L-Arginine + 10 L-Tryptophan + 20 L-Phenylalanine + 26 L-Lysine + 15 L-Tyrosine + 19 L-Threonine + 8 L-Cysteine + 36 L-Leucine + 20 L-Histidine + 23 L-Valine + 23 L-Proline + 27 L-Isoleucine  (cytoplasm)

7815. r_PAS_chr1-1_0155_subunit_degradation
   286 H2O + 286 ATP + PAS_chr1-1_0155_subunit → 286 H+ + 286 Phosphate + 11 L-Glutamine + 19 L-Glutamate + 286 ADP + 2 L-Methionine + 21 L-Serine + 16 L-Alanine + 11 L-Aspartate + 14 Glycine + 6 L-Asparagine + 7 L-Arginine + L-Tryptophan + 5 L-Phenylalanine + 32 L-Lysine + 5 L-Tyrosine + 9 L-Threonine + L-Cysteine + 19 L-Leucine + 2 L-Histidine + 19 L-Valine + 13 L-Proline + 8 L-Isoleucine  (cytoplasm)

7816. r_PAS_chr1-1_0169_subunit_degradation
   297 H2O + 297 ATP + PAS_chr1-1_0169_subunit → 297 H+ + 297 Phosphate + 11 L-Glutamine + 19 L-Glutamate + 297 ADP + 8 L-Methionine + 8 L-Serine + 19 L-Alanine + 9 L-Aspartate + 15 Glycine + 13 L-Asparagine + 15 L-Arginine + 4 L-Tryptophan + 4 L-Phenylalanine + 11 L-Lysine + 7 L-Tyrosine + 15 L-Threonine + 2 L-Cysteine + 24 L-Leucine + 11 L-Histidine + 17 L-Valine + 7 L-Proline + 11 L-Isoleucine  (cytoplasm)